Path2Models BMID000000140598: Biosynthesis of ansamycins
Organism: Natranaerobius thermophilus (strain ATCC BAA-1301 / DSM 18059 / JW/NM-WN-LF)
1 reaction and 2 genes.
The model assigns no subsystems; reactions are grouped by the KEGG pathway of their KEGG reaction, so a group may be only a fragment of its pathway. Arrows are two-way because the pipeline did not curate directions.

1. sedoheptulose-7-phosphate:D-glyceraldehyde-3-phosphate glycolaldehydetransferase (MNXR60191_i), EC 2.2.1.-, 2.2.1.1
   sedoheptulose 7-phosphate(2-) + 1-deoxy-1-imino-D-erythrose 4-phosphate <=> 3-amino-3-deoxy-D-fructose 6-phosphate + D-ribose 5-phosphate  (intracellular)
   Genes: Nther_2213 or Nther_2214

Genes: Nther_2213, Nther_2214